A KEGG organism pathway
Organism: Alicycliphilus denitrificans BC (Prokaryotes > Bacteria > Betaproteobacteria > Alicycliphilus)
Genes are placed on KEGG's reference pathway by orthology. The organism may not use every step.

## Reaction sequence 1 (genes listed for only part of it)
Step 1: Sulfate => Adenylyl sulfate. ATP + Sulfate <=> Diphosphate + Adenylyl sulfate (R00529, EC 2.7.7.4). Catalysed by sulfate adenylyltransferase subunit 1: Alide_1791; sulfate adenylyltransferase subunit 2: Alide_1792.
Step 2: Adenylyl sulfate => 3'-Phosphoadenylyl sulfate. Reaction R00509. No gene is listed for this step.
Step 3: 3'-Phosphoadenylyl sulfate => Sulfite. Thioredoxin + 3'-Phosphoadenylyl sulfate <=> Thioredoxin disulfide + Sulfite + Adenosine 3',5'-bisphosphate (R02021, EC 1.8.4.8). Catalysed by phosphoadenosine phosphosulfate reductase: Alide_1793.
Step 4: Sulfite => Hydrogen sulfide. Hydrogen sulfide + 3 NADP+ + 3 H2O <=> Sulfite + 3 NADPH + 3 H+ (R00858, EC 1.8.1.2). Catalysed by sulfite reductase (NADPH) flavoprotein alpha-component: Alide_2868, Alide_4333; sulfite reductase (NADPH) hemoprotein beta-component: Alide_1795.

## Further reactions
- Thiosulfate => Tetrathionate. 2 Thiosulfate + 2 Ferricytochrome c <=> Tetrathionate + 2 Ferrocytochrome c (R00029, EC 1.8.2.2). Catalysed by thiosulfate dehydrogenase: Alide_0969.
- Hydrogen sulfide => L-Cysteine. O-Acetyl-L-serine + Hydrogen sulfide <=> L-Cysteine + Acetate (R00897, EC 2.5.1.47). Catalysed by cysteine synthase: Alide_1351, Alide_1413, Alide_3737.

This pathway is Sulfur cycle - Alicycliphilus denitrificans BC.
KEGG pathway adn01320
Class: Pathway map

## Modules complete in this genome
- Cysteine biosynthesis, serine => cysteine (M00021)
